A KEGG organism pathway
Organism: Legionella pneumophila subsp. pneumophila LPE509 (Prokaryotes > Bacteria > other Gammaproteobacteria > Legionella)
The steps and any description are KEGG's general ones. This genome's genes are matched to them by orthology.

[Interactions and regulation (reference wiring, genes placed by orthology)]
- LPE509_00028 [lasB]/LPE509_01540 [lasB]/LPE509_02756 [lasB] inhibits LL-37.
- LPE509_01766 [cpxA] activates LPE509_01765 [cpxR].
- LPE509_01765 [cpxR] induces expression of LPE509_00326 [amiABC], LPE509_01601 [ldtA_B_C_E], LPE509_01875 [degP], LPE509_03115 [dsbA] and LPE509_01221 [PPIA].
- LPE509_02491 [acrA] binds LPE509_00542 [acrB].
- The complex of LPE509_02491 [acrA] + LPE509_00542 [acrB] binds LPE509_00087 [tolC]/LPE509_02513 [tolC].
- LPE509_00067 [lpxA]/LPE509_02706 [lpxA] activates KDO2-lipid A.

[Genes]
- LPE509_03219: Lipid A acylation protein PagP, palmitoyltransferase [K12973; EC 2.3.1.251]
- LPE509_00028: hypothetical protein [K01399; EC 3.4.24.26]
- LPE509_01540: hypothetical protein [K01399; EC 3.4.24.26]
- LPE509_02756: Vibriolysin, extracellular zinc protease [K01399; EC 3.4.24.26]
- LPE509_01766: Copper sensory histidine kinase CpxA [K07640; EC 2.7.13.3]
- LPE509_01765: Copper-sensing two-component system response regulator CpxR [K07662]
- LPE509_00326: N-acetylmuramoyl-L-alanine amidase [K01448; EC 3.5.1.28]
- LPE509_01601: hypothetical protein [K19236]
- LPE509_01875: HtrA protease/chaperone protein [K04771; EC 3.4.21.107]
- LPE509_03115: Periplasmic thiol:disulfide interchange protein DsbA [K03673; EC 1.8.4.15]
- LPE509_01221: Peptidyl-prolyl cis-trans isomerase [K03767; EC 5.2.1.8]
- LPE509_02491: putative Co/Zn/Cd efflux system membrane fusion protein [K03585]
- LPE509_00542: RND efflux system, inner membrane transporter CmeB [K18138]
- LPE509_00087: Outer membrane efflux family protein [K12340]
- LPE509_02513: Type I secretion outer membrane protein, TolC precursor [K12340]
- LPE509_00067: Acyl-[acyl-carrier-protein]--UDP-N-acetylglucosamine O-acyltransferase [K00677; EC 2.3.1.129]
- LPE509_02706: Acyl-[acyl-carrier-protein]--UDP-N-acetylglucosamine O-acyltransferase [K00677; EC 2.3.1.129]

Name of this pathway: Cationic antimicrobial peptide (CAMP) resistance - Legionella pneumophila subsp. pneumophila LPE509
KEGG pathway lpu01503
Class: Human Diseases > Drug resistance: antimicrobial
